Desulfovibrio_1 (cgj-tang/MAMBO_MCMC_run): Anthocyanin biosynthesis
Organism: Nitratidesulfovibrio vulgaris DP4
6 reactions and 1 gene.
The model file names no subsystems; reactions are grouped by the subsystem or pathway that their identifiers have in BiGG, VMH, KEGG or MetaCyc, so a group may be only a fragment of its pathway.

- 4-Coumaroyl-CoA + Pelargonin <-> CoA + Pelargonidin 3-O-beta-D-glucoside 5-O-(6-coumaroyl-beta-D-glucoside) in the cytosol_0. hydroxycinnamoyl CoA anthocyanidin 3 5 diglucoside 5 O glucoside 6 O hydroxycinnamoyltransferase (EC 2.3.1.153), encoded by fig|391774.8.peg.769.
- Caffeoyl-CoA + Cyanin <-> CoA + Cyanidin 3-glucoside 5-caffeoylglucoside in the cytosol_0. hydroxycinnamoyl CoA anthocyanidin 3 5 diglucoside 5 O glucoside 6 O hydroxycinnamoyltransferase (EC 2.3.1.153), encoded by fig|391774.8.peg.769.
- Caffeoyl-CoA + Delphin <-> CoA + Delphinidin 3-glucoside 5-caffoyl-glucoside in the cytosol_0. hydroxycinnamoyl CoA anthocyanidin 3 5 diglucoside 5 O glucoside 6 O hydroxycinnamoyltransferase (EC 2.3.1.153), encoded by fig|391774.8.peg.769.
- 4-Coumaroyl-CoA + Delphin <-> CoA + Delphinidin 3-O-beta-D-glucoside 5-O-(6-coumaroyl-beta-D-glucoside) in the cytosol_0. hydroxycinnamoyl CoA anthocyanidin 3 5 diglucoside 5 O glucoside 6 O hydroxycinnamoyltransferase (EC 2.3.1.153), encoded by fig|391774.8.peg.769.
- Caffeoyl-CoA + Pelargonin <-> CoA + Pelargonidin 3-glucoside 5-caffeoylglucoside in the cytosol_0. hydroxycinnamoyl CoA anthocyanidin 3 5 diglucoside 5 O glucoside 6 O hydroxycinnamoyltransferase (EC 2.3.1.153), encoded by fig|391774.8.peg.769.
- 4-Coumaroyl-CoA + Cyanin <-> CoA + Cyanidin 3-O-beta-D-glucoside 5-O-(6-coumaroyl-beta-D-glucoside) in the cytosol_0. hydroxycinnamoyl CoA anthocyanidin 3 5 diglucoside 5 O glucoside 6 O hydroxycinnamoyltransferase (EC 2.3.1.153), encoded by fig|391774.8.peg.769.